Generated from BioCyc Pathway/Genome Database (SystemsBioinformatics/pub-data): ribose phosphorylation
Organism: Pseudomonas putida KT2440
4 reactions and 2 genes.
The model file names no subsystems; reactions are grouped by the subsystem or pathway that their identifiers have in BiGG, VMH, KEGG or MetaCyc, so a group may be only a fragment of its pathway.

reaction | equation | compartment | EC | gene rule | PMID
ribose pyranase | beta-D-ribopyranose → beta-D-ribofuranose | CCO-CYTOSOL | 5.4.99.62 | PP_2459 | -
ribose pyranase | beta-D-ribofuranose ⇌ aldehydo-D-ribose | CCO-CYTOSOL | - | - | -
RXN-14904 | alpha-D-ribofuranose ⇌ beta-D-ribofuranose | CCO-CYTOSOL | - | - | -
ATP:D-ribose 5-phosphotransferase | alpha-D-ribofuranose + ATP → alpha-D-ribose 5-phosphate + ADP + H+ | CCO-CYTOSOL | 2.7.1.15 | PP_2458 | -